One subsystem of 1262907.0 (lanl/friendlyNets), a genome-scale metabolic model of Mycoplasma sp. CAG:877: 3 reactions.
The model file names no subsystems; reactions are grouped by the subsystem or pathway that their identifiers have in BiGG, VMH, KEGG or MetaCyc, so a group may be only a fragment of its pathway.

- Carbamate + 2 H+ → CO2 + NH3 in the cytosol. carbamate hydro-lyase (EC 3.5.1.110, 4.2.1.104), no gene assigned.
- 6 Cytochrome c2+ + 8 H+ + Nitrite → 6 Cytochrome c3+ + 2 H2O + NH3 in the cytosol. ammonia:ferricytochrome-c oxidoreductase (EC 1.7.2.2), no gene assigned.
- 3 NADPH + 5 H+ + Nitrite → 2 H2O + 3 NADP + NH3 in the cytosol. Nitrite reductase (NAD(P)H) (EC 1.7.1.4), no gene assigned.

Subsystem: Nitrogen metabolism